Lipopolysaccharide biosynthesis in Prochlorococcus marinus (strain MIT 9301)
Subsystem of Path2Models BMID000000141747, a genome-scale metabolic model of Prochlorococcus marinus (strain MIT 9301). It holds 7 reactions and 6 genes.
The model assigns no subsystems; reactions are grouped by the KEGG pathway of their KEGG reaction, so a group may be only a fragment of its pathway. Arrows are two-way because the pipeline did not curate directions.

1. CTP:3-deoxy-D-manno-octulosonate cytidylyltransferase (MNXR3174_i), EC 2.7.7.38
   H(+) + diphosphate(3-) + CMP-3-deoxy-D-manno-octulosonate <=> CTP(3-) + 3-deoxy-D-manno-octulosonate  (intracellular)
   Genes: P9301_14031

2. UDP-2,3-bis(3-hydroxytetradecanoyl)glucosamine:2,3-bis-(3-hydroxytetradecanoyl)-alpha-D-glucosaminyl-1-phosphate 2,3-bis(3-hydroxytetradecanoyl)-glucosaminyltransferase (MNXR55674_i), EC 2.4.1.182
   H(+) + lipid A disaccharide + UDP <=> UDP-2,3-bis(3-hydroxytetradecanoyl)-D-glucosamine(2-) + lipid X(2-)  (intracellular)
   Genes: P9301_15201

3. (3R)-3-hydroxymyristoyl-[acyl-carrier protein]:UDP-3-O-[(3R)-3-hydroxymyristoyl]-alpha-D-glucosamine N-acetyltransferase (MNXR36061_i), EC 2.3.1.191
   UDP-2,3-bis(3-hydroxytetradecanoyl)-D-glucosamine(2-) + holo-[acyl-carrier protein] <=> (3R)-3-Hydroxytetradecanoyl-[acyl-carrier protein] + UDP-3-O-[(3R)-3-hydroxytetradecanoyl]-D-glucosamine(1-)  (intracellular)
   Genes: P9301_08481

4. (R)-3-Hydroxytetradecanoly-[acyl-carrier-protein]:UDP-N-acetyl-glucosamine 3-O-(3-hydroxytetradecanoyl)transferase (MNXR36064_i), EC 2.3.1.129
   UDP-3-O-[(3R)-3-hydroxytetradecanoyl]-N-acetyl-alpha-D-glucosamine + holo-[acyl-carrier protein] <=> (3R)-3-Hydroxytetradecanoyl-[acyl-carrier protein] + UDP-N-acetyl-alpha-D-glucosamine(2-)  (intracellular)
   Genes: P9301_15211

5. UDP-3-O-[(3R)-3-hydroxymyristoyl]-N-acetylglucosamine amidohydrolase (MNXR56025_i), EC 3.5.1.108
   H2O + UDP-3-O-[(3R)-3-hydroxytetradecanoyl]-N-acetyl-alpha-D-glucosamine <=> UDP-3-O-[(3R)-3-hydroxytetradecanoyl]-D-glucosamine(1-) + acetate  (intracellular)
   Genes: P9301_15231

6. D-glycero-beta-D-manno-heptose-7-phosphate aldose-ketose-isomerase (MNXR4759_i), EC 5.3.1.28
   sedoheptulose 7-phosphate(2-) <=> D-glycero-beta-D-manno-heptose 7-phosphate  (intracellular)
   Genes: P9301_14341

7. D-glycero-alpha-D-manno-heptose 7-phosphate aldose-ketose-isomerase (MNXR19003_i), EC 5.3.1.28
   sedoheptulose 7-phosphate(2-) <=> D-glycero-alpha-D-manno-heptose 7-phosphate  (intracellular)
   Genes: P9301_14341

Genes: P9301_14031, P9301_15201, P9301_14341, P9301_08481, P9301_15231, P9301_15211